Metabolic pathways - Cyanidioschyzon merolae (part 8 of 8)
KEGG pathway cme01100
Organism: Cyanidioschyzon merolae (Eukaryotes > Plants > Red algae > Bangiophyceae)
Genes are placed on KEGG's reference pathway by orthology. The organism may not use every step.

[Further reactions]
  ADP-ribose <=> D-Ribose 5-phosphate. ADP-ribose + H2O <=> AMP + D-Ribose 5-phosphate (R01054, EC 3.6.1.13, 3.6.1.53). Catalysed by manganese-dependent ADP-ribose/CDP-alcohol diphosphatase: CYME_CMQ308C.
  2-Oxosuccinamate <=> Oxaloacetate. 2-Oxosuccinamate + H2O <=> Oxaloacetate + Ammonia (R00348, EC 3.5.1.3). Catalysed by omega-amidase: CYME_CMQ252C.
  Acyl-[acyl-carrier protein] <=> trans-2,3-Dehydroacyl-[acyl-carrier protein]. Acyl-[acyl-carrier protein] + NADP+ <=> trans-2,3-Dehydroacyl-[acyl-carrier protein] + NADPH + H+ (R01404, EC 1.3.1.10, 1.3.1.-). Catalysed by enoyl-[acyl-carrier protein] reductase I: CYME_CMT381C; mitochondrial enoyl-[acyl-carrier protein] reductase / trans-2-enoyl-CoA reductase: CYME_CMO278C.
  Deoxycytidine <=> dCMP. dCMP + H2O <=> Deoxycytidine + Orthophosphate (R01664, EC 3.1.3.5, 3.1.3.89). Catalysed by 5'-nucleotidase: CYME_CMQ279C, CYME_CMT031C; 5'/3'-nucleotidase: CYME_CMS409C; 5'-deoxynucleotidase: CYME_CMD112C.
  Pyridoxal <=> Pyridoxamine. Pyridoxamine + H2O + Oxygen <=> Pyridoxal + Ammonia + Hydrogen peroxide (R01710, EC 1.4.3.5). Catalysed by pyridoxamine 5'-phosphate oxidase: CYME_CMM155C, CYME_CMQ464C.
  Pyridoxal <=> Pyridoxine. Pyridoxine + Oxygen <=> Pyridoxal + Hydrogen peroxide (R01711, EC 1.4.3.5). Catalysed by pyridoxamine 5'-phosphate oxidase: CYME_CMM155C, CYME_CMQ464C.
  (R)-S-Lactoylglutathione <=> (R)-Lactate. (R)-S-Lactoylglutathione + H2O <=> Glutathione + (R)-Lactate (R01736, EC 3.1.2.6). Catalysed by hydroxyacylglutathione hydrolase: CYME_CMT117C.
  O-Acetyl-L-homoserine <=> L-Homocysteine. O-Acetyl-L-homoserine + Thiosulfate + Thioredoxin + H+ <=> L-Homocysteine + Sulfite + Thioredoxin disulfide + Acetate (R02026). Catalysed by cystathionine gamma-synthase: CYME_CMF156C.
  Imidazole-4-acetaldehyde <=> Imidazole-4-acetate. Imidazole-4-acetaldehyde + NAD+ + H2O <=> Imidazole-4-acetate + NADH + H+ (R04065, EC 1.2.1.3). Catalysed by aldehyde dehydrogenase (NAD+): CYME_CMO345C.
  5alpha-Pregnane-3,20-dione <=> Progesterone. 5alpha-Pregnane-3,20-dione + NADP+ <=> Progesterone + NADPH + H+ (R02208, EC 1.3.1.22). Catalysed by 3-oxo-5-alpha-steroid 4-dehydrogenase 3 / polyprenol reductase: CYME_CMP066C.
  Arachidonate <=> Phosphatidylcholine. Phosphatidylcholine + H2O <=> 1-Acyl-sn-glycero-3-phosphocholine + Arachidonate (R01317, EC 3.1.1.4). Catalysed by TAG lipase / steryl ester hydrolase / phospholipase A2 / LPA acyltransferase: CYME_CMJ049C.
  Nicotinamide-beta-riboside <=> Nicotinamide D-ribonucleotide. Nicotinamide D-ribonucleotide + H2O <=> Nicotinamide-beta-riboside + Orthophosphate (R02323, EC 3.1.3.5). Catalysed by 5'-nucleotidase: CYME_CMQ279C, CYME_CMT031C; 5'/3'-nucleotidase: CYME_CMS409C.
  Nicotinamide D-ribonucleotide <=> NAD+. NAD+ + H2O <=> AMP + Nicotinamide D-ribonucleotide (R00103, EC 3.6.1.22). Catalysed by NAD+ diphosphatase: CYME_CMM006C.
  Nicotinamide D-ribonucleotide <=> NAD+. ATP + Nicotinamide D-ribonucleotide <=> Diphosphate + NAD+ (R00137, EC 2.7.7.1, 2.7.7.18). Catalysed by nicotinamide mononucleotide adenylyltransferase: CYME_CMF018C.
  Deoxycytidine <=> Deoxyuridine. Deoxycytidine + H2O <=> Deoxyuridine + Ammonia (R02485, EC 3.5.4.5). Catalysed by cytidine deaminase: CYME_CMR254C.
  Deoxyuridine <=> dUMP. dUMP + H2O <=> Deoxyuridine + Orthophosphate (R02102, EC 3.1.3.5, 3.1.3.89). Catalysed by 5'-nucleotidase: CYME_CMQ279C, CYME_CMT031C; 5'/3'-nucleotidase: CYME_CMS409C; 5'-deoxynucleotidase: CYME_CMD112C.
  (R)-Lactaldehyde <=> Methylglyoxal. (R)-Lactaldehyde + NAD+ <=> Methylglyoxal + NADH + H+ (R02527, EC 1.1.1.79). Catalysed by glyoxylate/hydroxypyruvate reductase: CYME_CMQ289C.
  (R)-S-Lactoylglutathione <=> Methylglyoxal. (R)-S-Lactoylglutathione <=> Glutathione + Methylglyoxal (R02530, EC 4.4.1.5). Catalysed by lactoylglutathione lyase: CYME_CMD108C, CYME_CMR395C.
  Prostaglandin F2alpha <=> Prostaglandin E2. Prostaglandin F2alpha + NADP+ <=> Prostaglandin E2 + NADPH + H+ (R02581, EC 1.1.1.184, 1.1.1.189). Catalysed by carbonyl reductase 1: CYME_CMR042C.
  Prostaglandin E2 <=> Prostaglandin H2. Prostaglandin H2 <=> Prostaglandin E2 (R02265, EC 5.3.99.3). Catalysed by microsomal prostaglandin-E synthase 2: CYME_CMH214C, CYME_CMM110C.
  beta-D-Fructose 6-phosphate <=> alpha-D-Glucose 6-phosphate. alpha-D-Glucose 6-phosphate <=> beta-D-Fructose 6-phosphate (R02740, EC 5.3.1.9). Catalysed by glucose-6-phosphate isomerase: CYME_CMO124C, CYME_CMO363C, CYME_CMT497C.
  2-Deoxy-D-ribose 1-phosphate <=> 2-Deoxy-D-ribose 5-phosphate (R02749, EC 5.4.2.7). Catalysed by phosphoglucomutase / phosphopentomutase: CYME_CMQ067C.
  2-Deoxy-D-ribose 5-phosphate <=> Deoxyribose. 2-Deoxy-D-ribose 5-phosphate + ADP <=> Deoxyribose + ATP (R02750, EC 2.7.1.15). Catalysed by ribokinase: CYME_CMI123C.
  (3R)-3-Hydroxyacyl-[acyl-carrier protein] <=> trans-2,3-Dehydroacyl-[acyl-carrier protein]. (3R)-3-Hydroxyacyl-[acyl-carrier protein] <=> trans-2,3-Dehydroacyl-[acyl-carrier protein] + H2O (R10208, EC 4.2.1.59). Catalysed by 3-hydroxyacyl-[acyl-carrier-protein] dehydratase: CYME_CMI240C, CYME_CMI313C.
  XTP <=> Xanthosine 5'-phosphate. XTP + H2O <=> Xanthosine 5'-phosphate + Diphosphate (R02720, EC 3.6.1.66). Catalysed by XTP/dITP diphosphohydrolase: CYME_CMM146C.
  Pantetheine <=> Pantetheine 4'-phosphate. ATP + Pantetheine <=> ADP + Pantetheine 4'-phosphate (R02971, EC 2.7.1.33). Catalysed by type II pantothenate kinase: CYME_CMQ103C.
  3-Mercaptolactate <=> Mercaptopyruvate. 3-Mercaptolactate + NAD+ <=> Mercaptopyruvate + NADH + H+ (R03104, EC 1.1.1.27). Catalysed by L-lactate dehydrogenase: CYME_CMA145C, CYME_CMC188C, CYME_CMI306C, CYME_CMJ002C, CYME_CMK006C.
  O-Acetyl-L-homoserine <=> L-Cystathionine. O-Acetyl-L-homoserine + L-Cysteine <=> L-Cystathionine + Acetate (R03217, EC 2.5.1.48). Catalysed by cystathionine gamma-synthase: CYME_CMF156C.
  4-Trimethylammoniobutanal <=> 4-Trimethylammoniobutanoate. 4-Trimethylammoniobutanal + NAD+ + H2O <=> 4-Trimethylammoniobutanoate + NADH + H+ (R03283, EC 1.2.1.3). Catalysed by aldehyde dehydrogenase (NAD+): CYME_CMO345C.
  Pseudouridine <=> Pseudouridine 5'-phosphate. ATP + Pseudouridine <=> ADP + Pseudouridine 5'-phosphate (R03315, EC 2.7.1.83). Catalysed by pseudouridylate synthase / pseudouridine kinase: CYME_CMH116C.
  3'-AMP <=> Adenosine. 3'-AMP + H2O <=> Adenosine + Orthophosphate (R01562, EC 3.1.3.6). Catalysed by 5'/3'-nucleotidase: CYME_CMS409C.
  3'-UMP <=> Uridine. 3'-UMP + H2O <=> Uridine + Orthophosphate (R01877, EC 3.1.3.6). Catalysed by 5'/3'-nucleotidase: CYME_CMS409C.
  Carbamate <=> Carbamoyl phosphate. ATP + Carbamate <=> ADP + Carbamoyl phosphate (R01395, EC 6.3.5.5). Catalysed by carbamoyl-phosphate synthase large subunit: CYME_CML055C; carbamoyl-phosphate synthase / aspartate carbamoyltransferase / dihydroorotase: CYME_CMQ255C.
  Hydrogen selenide <=> Selenophosphoric acid. ATP + Hydrogen selenide + H2O <=> AMP + Selenophosphoric acid + Orthophosphate (R03595, EC 2.7.9.3). Catalysed by selenide, water dikinase: CYME_CMP189C.
  Selenophosphoric acid <=> L-Selenocysteinyl-tRNA(Sec). O-Phosphoseryl-tRNA(Sec) + Selenophosphoric acid + H2O <=> L-Selenocysteinyl-tRNA(Sec) + 2 Orthophosphate (R08224, EC 2.9.1.2). Catalysed by O-phospho-L-seryl-tRNASec:L-selenocysteinyl-tRNA synthase: CYME_CME158C.
  Linoleate <=> Phosphatidylcholine. Phosphatidylcholine + H2O <=> 1-Acyl-sn-glycero-3-phosphocholine + Linoleate (R07064, EC 3.1.1.4). Catalysed by TAG lipase / steryl ester hydrolase / phospholipase A2 / LPA acyltransferase: CYME_CMJ049C.
  Glutaminyl-tRNA <=> L-Glutamine. ATP + L-Glutamine + tRNA(Gln) <=> AMP + Diphosphate + Glutaminyl-tRNA (R03652, EC 6.1.1.18). Catalysed by glutaminyl-tRNA synthetase: CYME_CMS289C.
  Aminoacetone <=> Methylglyoxal. Aminoacetone + H2O + Oxygen <=> Methylglyoxal + Ammonia + Hydrogen peroxide (R02529, EC 1.4.3.21). Catalysed by primary-amine oxidase: CYME_CMI002C, CYME_CMS002C, CYME_CMT003C.
  Phylloquinone <=> Phylloquinol. Phylloquinone + NADH + H+ <=> Phylloquinol + NAD+ (R03816, EC 1.6.5.2). Catalysed by NAD(P)H dehydrogenase (quinone): CYME_CMQ350C.
  Tryparedoxin <=> Tryparedoxin disulfide. 2'-Deoxyribonucleoside diphosphate + Tryparedoxin disulfide + H2O <=> Ribonucleoside diphosphate + Tryparedoxin (R08363, EC 1.17.4.1). Catalysed by ribonucleoside-diphosphate reductase subunit M1: CYME_CMM323C; ribonucleoside-diphosphate reductase subunit M2: CYME_CMK035C, CYME_CML050C.
  Protein lysine <=> Protein N6-methyl-L-lysine. Protein lysine + S-Adenosyl-L-methionine <=> Protein N6-methyl-L-lysine + S-Adenosyl-L-homocysteine (R03875, EC 2.1.1.354). Catalysed by [histone H3]-lysine4 N-trimethyltransferase MLL3: CYME_CMD005C.
  Protein N6-methyl-L-lysine <=> Protein N6,N6-dimethyl-L-lysine. S-Adenosyl-L-methionine + Protein N6-methyl-L-lysine <=> S-Adenosyl-L-homocysteine + Protein N6,N6-dimethyl-L-lysine (R04866, EC 2.1.1.354). Catalysed by [histone H3]-lysine4 N-trimethyltransferase MLL3: CYME_CMD005C.
  Protein N6,N6-dimethyl-L-lysine <=> Protein N6,N6,N6-trimethyl-L-lysine. S-Adenosyl-L-methionine + Protein N6,N6-dimethyl-L-lysine <=> S-Adenosyl-L-homocysteine + Protein N6,N6,N6-trimethyl-L-lysine (R04867, EC 2.1.1.354). Catalysed by [histone H3]-lysine4 N-trimethyltransferase MLL3: CYME_CMD005C.
  Glutaminyl-tRNA <=> L-Glutamyl-tRNA(Gln). Glutaminyl-tRNA + L-Glutamate + Orthophosphate + ADP <=> L-Glutamyl-tRNA(Gln) + L-Glutamine + ATP + H2O (R03905, EC 6.3.5.7). Catalysed by aspartyl-tRNA(Asn)/glutamyl-tRNA(Gln) amidotransferase subunit B: CYME_CMF178C.
  3'-CMP <=> Cytidine. 3'-CMP + H2O <=> Cytidine + Orthophosphate (R02370, EC 3.1.3.6). Catalysed by 5'/3'-nucleotidase: CYME_CMS409C.
  2-Acyl-1-alkyl-sn-glycero-3-phosphate <=> 1-Alkyl-2-acylglycerol. 2-Acyl-1-alkyl-sn-glycero-3-phosphate + H2O <=> 1-Alkyl-2-acylglycerol + Orthophosphate (R04162, EC 3.1.3.4). Catalysed by phospholipid phosphatase: CYME_CMR054C.
  2-Methylbut-2-enoyl-CoA <=> (S)-2-Methylbutanoyl-CoA. (S)-2-Methylbutanoyl-CoA + Acceptor <=> 2-Methylbut-2-enoyl-CoA + Reduced acceptor (R03172, EC 1.3.8.5). Catalysed by short-chain 2-methylacyl-CoA dehydrogenase: CYME_CML080C.
  2-Aminoethylphosphonate <=> CMP-2-aminoethylphosphonate. CTP + 2-Aminoethylphosphonate <=> Diphosphate + CMP-2-aminoethylphosphonate (R04247, EC 2.7.7.14). Catalysed by ethanolamine-phosphate cytidylyltransferase: CYME_CMS052C.
  CMP-2-aminoethylphosphonate <=> Diacylglyceryl-2-aminoethylphosphonate. CMP-2-aminoethylphosphonate + 1,2-Diacyl-sn-glycerol <=> CMP + Diacylglyceryl-2-aminoethylphosphonate (R04920, EC 2.7.8.1). Catalysed by ethanolaminephosphotransferase: CYME_CMF133C.
  O-1-Alk-1-enyl-2-acyl-sn-glycero-3-phosphoethanolamine <=> 1-Alkenyl-2-acylglycerol. O-1-Alk-1-enyl-2-acyl-sn-glycero-3-phosphoethanolamine + CMP <=> 1-Alkenyl-2-acylglycerol + CDP-ethanolamine (R07384, EC 2.7.8.1). Catalysed by ethanolaminephosphotransferase: CYME_CMF133C.
  5-Hydroxyindoleacetaldehyde <=> 5-Hydroxyindoleacetate. 5-Hydroxyindoleacetaldehyde + NAD+ + H2O <=> 5-Hydroxyindoleacetate + H+ + NADH (R04903, EC 1.2.1.3). Catalysed by aldehyde dehydrogenase (NAD+): CYME_CMO345C.
  Se-Methyl-L-selenocysteine <=> Methaneselenol. Se-Methyl-L-selenocysteine + H2O <=> Pyruvate + Ammonia + Methaneselenol (R09366, EC 4.4.1.1, 4.4.1.13). Catalysed by kynurenine---oxoglutarate transaminase / cysteine-S-conjugate beta-lyase / glutamine---phenylpyruvate transaminase: CYME_CME121C; cystathionine gamma-lyase: CYME_CMT389C.
  L-Selenocysteine <=> L-Selenocystathionine. O-Phosphorylhomoserine + L-Selenocysteine <=> L-Selenocystathionine + Orthophosphate (R04944, EC 2.5.1.48). Catalysed by cystathionine gamma-synthase: CYME_CMF156C.
  L-Selenocystathionine <=> Selenohomocysteine. L-Selenocystathionine + H2O <=> Selenohomocysteine + Ammonia + Pyruvate (R04941, EC 4.4.1.13). Catalysed by kynurenine---oxoglutarate transaminase / cysteine-S-conjugate beta-lyase / glutamine---phenylpyruvate transaminase: CYME_CME121C; cysteine-S-conjugate beta-lyase: CYME_CMH121C.
  Selenohomocysteine <=> L-Selenomethionine. Selenohomocysteine + 5-Methyltetrahydropteroyltri-L-glutamate <=> L-Selenomethionine + Tetrahydropteroyltri-L-glutamate (R09365, EC 2.1.1.14). Catalysed by 5-methyltetrahydropteroyltriglutamate--homocysteine methyltransferase: CYME_CMJ234C.
  L-Selenomethionine <=> Methaneselenol. L-Selenomethionine + H2O <=> Methaneselenol + Ammonia + 2-Oxobutanoate (R04770, EC 4.4.1.1). Catalysed by cystathionine gamma-lyase: CYME_CMT389C.
  L-Selenomethionine <=> Selenomethionyl-tRNA(Met). ATP + L-Selenomethionine + tRNA(Met) <=> AMP + Diphosphate + Selenomethionyl-tRNA(Met) (R04773, EC 6.1.1.10). Catalysed by methionyl-tRNA synthetase: CYME_CME015C, CYME_CMI094C.
  L-Selenocysteine <=> L-Selenocystathionine. O-Succinyl-L-homoserine + L-Selenocysteine <=> L-Selenocystathionine + Succinate (R04946, EC 2.5.1.48). Catalysed by cystathionine gamma-synthase: CYME_CMF156C.
  Guanosine 3'-phosphate <=> Guanosine. Guanosine 3'-phosphate + H2O <=> Guanosine + Orthophosphate (R02148, EC 3.1.3.6). Catalysed by 5'/3'-nucleotidase: CYME_CMS409C.
  trans-3-Chloroacrylic acid <=> trans-3-Chloroallyl aldehyde. trans-3-Chloroallyl aldehyde + H2O <=> trans-3-Chloroacrylic acid + 2 H+ (R05237, EC 1.2.1.3). Catalysed by aldehyde dehydrogenase (NAD+): CYME_CMO345C.
  trans-3-Chloroallyl aldehyde <=> trans-3-Chloro-2-propene-1-ol. trans-3-Chloro-2-propene-1-ol + NAD+ <=> trans-3-Chloroallyl aldehyde + NADH + H+ (R05233, EC 1.1.1.1). Catalysed by S-(hydroxymethyl)glutathione dehydrogenase / alcohol dehydrogenase: CYME_CMS125C.
  cis-3-Chloroacrylic acid <=> cis-3-Chloroallyl aldehyde. cis-3-Chloroallyl aldehyde + H2O <=> cis-3-Chloroacrylic acid + 2 H+ (R05238, EC 1.2.1.3). Catalysed by aldehyde dehydrogenase (NAD+): CYME_CMO345C.
  cis-3-Chloroallyl aldehyde <=> cis-3-Chloro-2-propene-1-ol. cis-3-Chloro-2-propene-1-ol + NAD+ <=> cis-3-Chloroallyl aldehyde + NADH + H+ (R05234, EC 1.1.1.1). Catalysed by S-(hydroxymethyl)glutathione dehydrogenase / alcohol dehydrogenase: CYME_CMS125C.
  Chloroacetic acid <=> Chloroacetaldehyde. Chloroacetaldehyde + NAD+ + H2O <=> Chloroacetic acid + NADH + H+ (R05286, EC 1.2.1.3). Catalysed by aldehyde dehydrogenase (NAD+): CYME_CMO345C.
  1-(1-Alkenyl)-sn-glycero-3-phosphoethanolamine <=> O-1-Alk-1-enyl-2-acyl-sn-glycero-3-phosphoethanolamine. O-1-Alk-1-enyl-2-acyl-sn-glycero-3-phosphoethanolamine + H2O <=> 1-(1-Alkenyl)-sn-glycero-3-phosphoethanolamine + Carboxylate (R07379, EC 3.1.1.4). Catalysed by TAG lipase / steryl ester hydrolase / phospholipase A2 / LPA acyltransferase: CYME_CMJ049C.
  (R)-Lipoate <=> Lipoyl-AMP. ATP + (R)-Lipoate <=> Diphosphate + Lipoyl-AMP (R07770, EC 6.3.1.20). Catalysed by lipoate---protein ligase: CYME_CMQ023C.
  7(1)-Hydroxychlorophyll a <=> Chlorophyll b. 7(1)-Hydroxychlorophyll a + NAD+ <=> Chlorophyll b + NADH + H+ (R09069, EC 1.1.1.294). Catalysed by chlorophyll(ide) b reductase: CYME_CMP155C.
  Chlorophyll b <=> Chlorophyllide b. Chlorophyllide b + Phytyl diphosphate <=> Chlorophyll b + Diphosphate (R09067, EC 2.5.1.62). Catalysed by chlorophyll/bacteriochlorophyll a synthase: CYME_CMT220C.
  7(1)-Hydroxychlorophyll a <=> Chlorophyll b. 7(1)-Hydroxychlorophyll a + NADP+ <=> Chlorophyll b + NADPH + H+ (R09070, EC 1.1.1.294). Catalysed by chlorophyll(ide) b reductase: CYME_CMP155C.
  Phosphatidylinositol-3,4,5-trisphosphate <=> 1-Phosphatidyl-1D-myo-inositol 3,4-bisphosphate. Phosphatidylinositol-3,4,5-trisphosphate + H2O <=> 1-Phosphatidyl-1D-myo-inositol 3,4-bisphosphate + Orthophosphate (R09827, EC 3.1.3.36). Catalysed by inositol polyphosphate 5-phosphatase INPP5B/F: CYME_CMD080C.
  1D-chiro-Inositol <=> 1-Keto-D-chiro-inositol. 1D-chiro-Inositol + NAD+ <=> 1-Keto-D-chiro-inositol + NADH + H+ (R09951, EC 1.1.1.369). Catalysed by myo-inositol 2-dehydrogenase / D-chiro-inositol 1-dehydrogenase: CYME_CMF086C, CYME_CMR475C.
  Very-long-chain (3R)-3-hydroxyacyl-CoA <=> Very-long-chain 3-oxoacyl-CoA. Very-long-chain (3R)-3-hydroxyacyl-CoA + NADP+ <=> Very-long-chain 3-oxoacyl-CoA + NADPH + H+ (R10826, EC 1.1.1.330). Catalysed by 17beta-estradiol 17-dehydrogenase / very-long-chain 3-oxoacyl-CoA reductase: CYME_CMK172C.
  Very-long-chain (3R)-3-hydroxyacyl-CoA <=> Very-long-chain trans-2,3-dehydroacyl-CoA. Very-long-chain (3R)-3-hydroxyacyl-CoA <=> Very-long-chain trans-2,3-dehydroacyl-CoA + H2O (R10827, EC 4.2.1.134). Catalysed by very-long-chain (3R)-3-hydroxyacyl-CoA dehydratase: CYME_CMR006C.
  (S)-2-Aminobutanoate <=> 2-Oxobutanoate. (S)-2-Aminobutanoate + 2-Oxoglutarate <=> 2-Oxobutanoate + L-Glutamate (R10991, EC 2.6.1.42). Catalysed by branched-chain amino acid aminotransferase: CYME_CMN181C, CYME_CMO144C.
  (S)-2-Aminobutanoate <=> gamma-L-Glutamyl-L-2-aminobutyrate. ATP + L-Glutamate + (S)-2-Aminobutanoate <=> ADP + Orthophosphate + gamma-L-Glutamyl-L-2-aminobutyrate (R10993, EC 6.3.2.2). Catalysed by glutamate---cysteine ligase catalytic subunit: CYME_CMG141C.
  gamma-L-Glutamyl-L-2-aminobutyrate <=> Ophthalmate. ATP + gamma-L-Glutamyl-L-2-aminobutyrate + Glycine <=> ADP + Orthophosphate + Ophthalmate (R10994, EC 6.3.2.3). Catalysed by glutathione synthase: CYME_CMF043C.
  (R)-Lipoate <=> Enzyme N6-(lipoyl)lysine. ATP + (R)-Lipoate + [Lipoyl-carrier protein]-L-lysine <=> Protein N6-(lipoyl)lysine + AMP + Diphosphate (R11143, EC 6.3.1.20). Catalysed by lipoate---protein ligase: CYME_CMQ023C.
  Polyprenol <=> Dolichol. Dolichol + NADP+ <=> Polyprenol + NADPH + H+ (R12299, EC 1.3.1.94). Catalysed by 3-oxo-5-alpha-steroid 4-dehydrogenase 3 / polyprenol reductase: CYME_CMP066C.
  Dolichol <=> Dolichyl phosphate. CTP + Dolichol <=> CDP + Dolichyl phosphate (R01018, EC 2.7.1.108). Catalysed by dolichol kinase: CYME_CMR461C.
  Dolichal <=> ditrans,polycis-Polyprenal. Dolichal + NADP+ <=> ditrans,polycis-Polyprenal + NADPH + H+ (R13444, EC 1.3.1.94). Catalysed by 3-oxo-5-alpha-steroid 4-dehydrogenase 3 / polyprenol reductase: CYME_CMP066C.
  (R)-Lipoate <=> Lipoylprotein. ATP + (R)-Lipoate + Glycine cleavage system H <=> Lipoylprotein + AMP + Diphosphate (R12433, EC 6.3.1.20). Catalysed by lipoate---protein ligase: CYME_CMQ023C.
  Dihydrolipoate <=> Dihydrolipoyl-AMP. ATP + Dihydrolipoate <=> Dihydrolipoyl-AMP + Diphosphate (R12434). Catalysed by lipoate---protein ligase: CYME_CMQ023C.
  Acyl-[acyl-carrier protein] + Malonyl-[acyl-carrier protein] <=> 3-Oxoacyl-[acyl-carrier protein] + CO2 + Acyl-carrier protein (R02768, EC 2.3.1.179). Catalysed by 3-oxoacyl-[acyl-carrier-protein] synthase II: CYME_CML329C, CYME_CMM286C.

[Other genes on the map]
  CYME_CMN203C: cytochrome c reductase Rieske iron-sulfur subunit [K00411; EC 7.1.1.8]
  CYME_CMP152C: cytochrome c reductase cytochrome c1 subunit [K00413]
  CYME_CMG215C: cytochrome c reductase hinge protein [K00416]
  CYME_CMK031C: cytochrome c reductase subunit 7(VI) [K00417]
  CYME_CMR178C: cytochrome c reductase ubiquinone-binding protein [K00418]
  CYME_CMD048C: cytochrome c reductase subunit 9(X) [K00419]
  CYME_CMJ201C: delta 9 acyl-lipid fatty acid desaturase [K00507; EC 1.14.19.1]
  CYME_CMM045C: stearoyl-CoA desaturase [K00507; EC 1.14.19.1]
  CYME_CMQ247C: plasma membrane H+-ATPase [K01535; EC 7.1.2.1]
  CYME_CMO250C: phycocyanin-associated rod linker protein, fragment [K02094]
  atpI (CymeCp188): ATP synthase CF0 A subunit [K02108]
  atpH (CymeCp189): ATP synthase CF0 C subunit [K02110]
  atpA (CymeCp193): ATP synthase CF1 alpha subunit [K02111; EC 7.1.2.2, 7.2.2.1]
  atpB (CymeCp169): ATP synthase CF1 beta subunit [K02112; EC 7.1.2.2, 7.2.2.1]
  CYME_CME198C: mitochondrial F1FO ATP synthase subunit ATP5 [K02113]
  atpE (CymeCp168): ATP synthase CF1 epsilon subunit [K02114]
  CYME_CMQ087C: chloroplast F-type ATPase CF1 subunit gamma, precursor [K02115]
  CYME_CMT434C: mitochondrial F-type ATPase F1 subunit alpha, precursor [K02132]
  CYME_CMH197C: mitochondrial F-type ATPase F1 subunit beta, precursor [K02133; EC 7.1.2.2]
  CYME_CMN127C: mitochondrial F-type ATPase F1 subunit delta, precursor [K02134]
  CYME_CMN223C: mitochondrial F-type ATPase F1 subunit epsilon, precursor [K02135]
  CYME_CML029C: mitochondrial F-type ATPase F1 subunit gamma, precursor [K02136]
  CYME_CMG004C: mitochondrial F1FO ATP synthase subunit ATP5 [K02137]
  CYME_CMK178C: mitochondrial F-type ATPase F0 subunit D [K02138]
  CYME_CMN078C: hypothetical protein [K02140]
  CYME_CMQ386C: similar to V-type ATPase V1 subunit H [K02144]
  CYME_CMS342C: V-type ATPase V1 subunit A [K02145; EC 7.1.2.2]
  CYME_CMO274C: V-type ATPase V0 subunit D [K02146]
  CYME_CMP123C: V-type ATPase V1 subunit B [K02147]
  CYME_CMC151C: probable V-type ATPase V1 subunit C [K02148]
  CYME_CMD007C: V-type ATPase V1 subunit D [K02149]
  CYME_CMQ010C: probable V-type ATPase V1 subunit E [K02150]
  CYME_CMQ237C: V-type ATPase V1 subunit F [K02151]
  CYME_CMH200C: similar to V-type ATPase V1 subunit G [K02152]
  CYME_CMD095C: V-type ATPase V0 subunit A [K02154]
  CYME_CMQ323C: V-type ATPase V0 subunit C [K02155]
  CYME_CMG064C: cytochrome c oxidase assembly protein [K02258]
  CYME_CMS431C: cytochrome c oxidase assembly protein [K02260]
  CYME_CML098C: cytochrome c oxidase subunit Vb [K02265]
  CYME_CMJ036C: cytochrome c oxidase subunit VIa [K02266]
  CYME_CMR404C: cytochrome c oxidase subunit VIb [K02267]
  cpcA (CymeCp054): phycocyanin alpha subunit [K02284]
  cpcB (CymeCp055): phycocyanin beta subunit [K02285]
  CYME_CMJ043C: phycocyanobilin lyase alpha subunit [K02288; EC 4.4.1.32]
  CYME_CMJ044C: phycocyanobilin lyase beta subunit [K02289; EC 4.4.1.32]
  petA (CymeCp129): cytochrome f [K02634]
  petB (CymeCp081): cytochrome b6 [K02635]
  petD (CymeCp082): cytochrome b6/f complex subunit IV [K02637]
  CYME_CML015C: similar to ferredoxin [K02639]
  CYME_CMR278C: probable ferredoxin [K02639]
  petF (CymeCp166): ferredoxin [K02639]
  petG (CymeCp116): cytochrome b6/f complex subunit V [K02640]
  CYME_CMR052C: ferredoxin-NADP+ reductase [K02641; EC 1.18.1.2]
  psaD (CymeCp119): photosystem I subunit II [K02692]
  psaE (CymeCp107): photosystem I subunit IV [K02693]
  psaF (CymeCp172): photosystem I subunit III [K02694]
  psaI (CymeCp195): photosystem I reaction center subunit IV [K02696]
  psaJ (CymeCp173): photosystem I subunit IX [K02697]
  psaL (CymeCp203): photosystem I subunit XI [K02699]
  psbB (CymeCp103): photosystem II 47 kDa protein [K02704]
  psbC (CymeCp071): photosystem II 44 kDa protein [K02705]
  psbE (CymeCp199): photosystem II protein V [K02707]
  psbF (CymeCp198): photosystem II protein VI [K02708]
  psbH (CymeCp106): photosystem II protein H [K02709]
  psbI (CymeCp207): photosystem II protein I [K02710]
  psbJ (CymeCp196): photosystem II protein J [K02711]
  psbK (CymeCp117): photosystem II protein K [K02712]
  psbL (CymeCp197): photosystem II protein L [K02713]
  CYME_CMT182C: photosystem II protein M [K02714]
  CYME_CMI290C: manganese-stabilzing protein precursor [K02716]
  CYME_CMN290C: photosystem II oxygen-evolving complex 23K protein [K02717]
  psbT (CymeCp104): photosystem II protein T [K02718]
  CYME_CMI248C: photosystem II 12 kD extrinsic protein [K02719]
  psbV (CymeCp178): photosystem II cytochrome c550 [K02720]
  psbZ (CymeCp118): Ycf9 [K02724]
  CYME_CMS332C: V-type ATPase V0 subunit C [K03661]
  petN (CymeCp122): cytochrome b6/f complex subunit VIII [K03689]
  CYME_CMF056C: NADH dehydrogenase type II [K03885; EC 1.6.5.9]
  CYME_CMQ432C: NADH dehydrogenase type II [K03885; EC 1.6.5.9]
  CYME_CMO080C: NADH dehydrogenase I iron-sulfur protein 18kDa subunit [K03937]
  CYME_CMJ245C: hypothetical protein [K03938]
  CYME_CMN320C: NADH dehydrogenase I iron-sulfur protein 13kDa subunit [K03939]
  CYME_CMK135C: similar to NADH dehydrogenase I alpha subcomplex 1 [K03945]
  CYME_CMI200C: NADH dehydrogenase I alpha subcomplex 2 [K03946]
  CYME_CMT198C: NADH dehydrogenase I alpha subcomplex 5 [K03949]
  CYME_CMI262C: NADH dehydrogenase I alpha subcomplex 6 [K03950]
  CYME_CMA090C: NADH dehydrogenase I alpha subcomplex 8 [K03952]
  CYME_CMM267C: NADH dehydrogenase I alpha subcomplex 9, mitochondrial precursor [K03953]
  CYME_CMS372C: mitochondrial acyl carrier protein precursor, NADH-ubiquinone oxidoreductase 9.6 kD subunit [K03955]
  CYME_CMC099C: NADH dehydrogenase I beta subcomplex 7 [K03963]
  CYME_CMM030C: NADH dehydrogenase I beta subcomplex 9 [K03965]
  CYME_CMK227C: hypothetical protein [K05535; EC 2.4.1.-]
  CYME_CMJ212C: similar to cytochrome c [K08738]
  CYME_CMC133C: similar to oxygen-evolving complex component PsbQ [K08901]
  CYME_CMK176C: photosystem II protein Psb27 [K08902]
  petJ (CymeCp179): cytochrome c553 [K08906]
  CYME_CMN234C: similar to chlorophyll a/b-binding protein, CP24 [K08907]
  CYME_CMQ142C: similar to light harvesting protein [K08910]
  CYME_CMI118C: similar to cell death-regulatory protein GRIM19 [K11353]
  CYME_CMP086C: hypothetical protein [K14332]

[Modules complete in this genome]
  Lysine biosynthesis, DAP aminotransferase pathway, aspartate => lysine (M00527)
  Tocopherol/tocotorienol biosynthesis, homogentisate + phytyl/geranylgeranyl-PP => tocopherol/tocotorienol (M00112)
  Cysteine biosynthesis, serine => cysteine (M00021)
  Shikimate pathway, phosphoenolpyruvate + erythrose-4P => chorismate (M00022)
  GABA (gamma-Aminobutyrate) shunt (M00027)
  C10-C20 isoprenoid biosynthesis, bacteria (M00364)
  Histidine biosynthesis, PRPP => histidine (M00026)
  Ornithine biosynthesis, glutamate => ornithine (M00028)
  Methionine degradation (M00035)
  Adenine ribonucleotide biosynthesis, IMP => ADP,ATP (M00049)
  Guanine ribonucleotide biosynthesis, IMP => GDP,GTP (M00050)
  Pyrimidine ribonucleotide biosynthesis, UMP => UDP/UTP,CDP/CTP (M00052)
  Deoxyribonucleotide biosynthesis, ADP/GDP/CDP/UDP => dATP/dGTP/dCTP/dUTP (M00053)
  Leucine degradation, leucine => acetoacetate + acetyl-CoA (M00036)
  beta-Oxidation, acyl-CoA synthesis (M00086)
  Cysteine biosynthesis, homocysteine + serine => cysteine (M00338)
  Tyrosine degradation, tyrosine => homogentisate (M00044)
  NADH dehydrogenase (ubiquinone) Fe-S protein/flavoprotein complex, mitochondria (M00143)
  Citrate cycle, first carbon oxidation, oxaloacetate => 2-oxoglutarate (M00010)
  Glycolysis, core module involving three-carbon compounds (M00002)
  Gluconeogenesis, oxaloacetate => fructose-6P (M00003)
  PRPP biosynthesis, ribose-5P => PRPP (M00005)
  Pentose phosphate pathway, oxidative phase, glucose-6P => ribulose-5P (M00006)
  Glycolysis (Embden-Meyerhof pathway), glucose => pyruvate (M00001)
  Fatty acid elongation in endoplasmic reticulum (M00415)
  Proline biosynthesis, glutamate => proline (M00015)
  Coenzyme A biosynthesis, pantothenate => CoA (M00120)
  Heme biosynthesis, plants and bacteria, glutamate => heme (M00121)
  Biotin biosynthesis, pimeloyl-ACP/CoA => biotin (M00123)
  C5 isoprenoid biosynthesis, non-mevalonate pathway (M00096)
  Acylglycerol degradation (M00098)
  Sphingosine degradation (M00100)
  UDP-Glc biosynthesis, Glc => UDP-Glc (M00549)
  Glycine cleavage system (M00621)
  Photorespiration (M00532)
  UDP-Gal biosynthesis, Gal => UDP-Gal (M00554)
  N-glycosylation by oligosaccharyltransferase (M00072)
  Leucine biosynthesis, 2-oxoisovalerate => 2-oxoisocaproate (M00432)
  Photosystem II (M00161)
  CAM (Crassulacean acid metabolism), dark (M00168)
  Pyruvate oxidation, pyruvate => acetyl-CoA (M00307)
  Triacylglycerol biosynthesis (M00089)
  Phosphatidylcholine (PC) biosynthesis, PE => PC (M00091)
  Ceramide biosynthesis (M00094)
  Photosystem I (M00163)
  Reductive pentose phosphate cycle (Calvin cycle) (M00165)
  Arginine biosynthesis, ornithine => arginine (M00844)
  Lipoic acid biosynthesis, plants and bacteria, octanoyl-ACP => dihydrolipoyl-E2/H (M00881)
  Pyrimidine deoxyribonucleotide biosynthesis, UDP => dTTP (M00938)
  Proline degradation, proline => glutamate (M00970)
  Proline metabolism (M00972)
  Plastoquinone biosynthesis, homogentisate + solanesyl-PP => plastoquinol (M00933)
  Pyridoxal phosphate biosynthesis, R5P + glyceraldehyde-3P + glutamine => pyridoxal-P (M00916)
  UDP-GlcA/GalA biosynthesis, UDP-Glc => UDP-GlcA => UDP-GalA (M00999)
  UDP-L-Rha biosynthesis, UDP-Glc => UDP-L-Rha (M01021)
  Assimilatory sulfate reduction, plants, sulfate => H2S (M00987)
  GDP-Man biosynthesis, Fru-6P => GDP-Man (M01000)

[Related pathways]
  Glycolysis / Gluconeogenesis; Citrate cycle (TCA cycle); Pentose phosphate pathway; Pentose and glucuronate interconversions; Fructose and mannose metabolism; Galactose metabolism; Ascorbate and aldarate metabolism; Fatty acid biosynthesis; Fatty acid elongation; Fatty acid degradation; Steroid biosynthesis; Ubiquinone and other terpenoid-quinone biosynthesis; Oxidative phosphorylation; Photosynthesis; Photosynthesis - antenna proteins; Arginine biosynthesis; Purine metabolism; Pyrimidine metabolism; Alanine, aspartate and glutamate metabolism; Glycine, serine and threonine metabolism; Monobactam biosynthesis; Cysteine and methionine metabolism; Valine, leucine and isoleucine degradation; Valine, leucine and isoleucine biosynthesis; Lysine biosynthesis; Lysine degradation; Arginine and proline metabolism; Carbapenem biosynthesis; Histidine metabolism; Tyrosine metabolism; Phenylalanine metabolism; Tryptophan metabolism; Phenylalanine, tyrosine and tryptophan biosynthesis; beta-Alanine metabolism; Taurine and hypotaurine metabolism; Phosphonate and phosphinate metabolism; Selenocompound metabolism; Cyanoamino acid metabolism; D-Amino acid metabolism; Glutathione metabolism; Starch and sucrose metabolism; N-Glycan biosynthesis; Other glycan degradation; Various types of N-glycan biosynthesis; Other types of O-glycan biosynthesis; Mannose type O-glycan biosynthesis; Amino sugar and nucleotide sugar metabolism; Polyketide sugar unit biosynthesis; Lipopolysaccharide biosynthesis; Biosynthesis of various nucleotide sugars; Exopolysaccharide biosynthesis; Glycerolipid metabolism; Inositol phosphate metabolism; Glycerophospholipid metabolism; Ether lipid metabolism; Arachidonic acid metabolism; alpha-Linolenic acid metabolism; Sphingolipid metabolism; Pyruvate metabolism; Glyoxylate and dicarboxylate metabolism; Propanoate metabolism; Butanoate metabolism; C5-Branched dibasic acid metabolism; One carbon pool by folate; Carbon fixation by Calvin cycle; Thiamine metabolism; Riboflavin metabolism; Vitamin B6 metabolism; Nicotinate and nicotinamide metabolism; Pantothenate and CoA biosynthesis; Biotin metabolism; Lipoic acid metabolism; Folate biosynthesis; Porphyrin metabolism; Terpenoid backbone biosynthesis; Carotenoid biosynthesis; Sesquiterpenoid and triterpenoid biosynthesis; Nitrogen metabolism; Sulfur metabolism; Phenylpropanoid biosynthesis; Isoquinoline alkaloid biosynthesis; Tropane, piperidine and pyridine alkaloid biosynthesis; Glucosinolate biosynthesis; Biosynthesis of various plant secondary metabolites; Biosynthesis of unsaturated fatty acids
